One subsystem of 1196184.3 (emmamglass/PATHGENN), a genome-scale metabolic model of Listeria monocytogenes serotype 1/2a str. 08-6997: 8 reactions and 8 genes.
The model file names no subsystems; reactions are grouped by the subsystem or pathway that their identifiers have in BiGG, VMH, KEGG or MetaCyc, so a group may be only a fragment of its pathway.
Gene identifiers with a prefix, such as law:LACWKB8_0528, appear to be sequence matches in KEGG and can belong to other species.

1. Complex_II, EC 1.3.5.1
   Q + Succinate <=> Fumarate + QH2  (cytosol)
   Genes: law:LACWKB8_0528 or lmn:LM5578_0390

2. Fumarate Hydratase, EC 4.2.1.2
   L-Malate <=> H2O + Fumarate  (cytosol)
   Genes: lmo:lmo2225 or ccv:CCV52592_0433

3. Pyruvic Carboxylase, EC 6.4.1.1
   ATP + Pyruvate + H2CO3 => ADP + Phosphate + Oxaloacetate + H+  (cytosol)
   Genes: lmo:lmo1072

4. Citrate Synthase, EC 2.3.3.1, 2.3.3.16, 2.3.3.3
   H2O + Acetyl-CoA + Oxaloacetate => Citrate + CoA + H+  (cytosol)
   Genes: lmo:lmo1567

5. Aconitate Hydratase, EC 4.2.1.3, 4.2.1.4
   Citrate <=> H2O + cis-Aconitate  (cytosol)
   Genes: lmn:LM5578_1788

6. Aconitate Hydratase, Cytoplasmic, Putative / Citrate Hydro-Lyase/Aconitase, Putative, EC 4.2.1.3
   cis-Aconitate + H2O <=> Isocitrate  (cytosol)
   Genes: lmn:LM5578_1788

7. Isocitrate:Nadp+ Oxidoreductase, EC 1.1.1.42
   Isocitrate + NADP <=> NADPH + H+ + Oxalosuccinate  (cytosol)
   Genes: lmo:lmo1566

8. IDH (ambiguous), EC 1.1.1.42, 4.1.1.-
   Oxalosuccinate + H+ => CO2 + 2-Oxoglutarate  (cytosol)
   Genes: lmo:lmo1566

Genes: law:LACWKB8_0528, lmn:LM5578_0390, lmo:lmo2225, ccv:CCV52592_0433, lmo:lmo1567, lmo:lmo1566, lmo:lmo1072, lmn:LM5578_1788

Subsystem: Citrate cycle (TCA cycle)